One subsystem of 428 (emmaatlls/git_repository_emma), a genome-scale metabolic model of an organism or community that the file does not name: 8 reactions and 9 genes.
The model file names no subsystems; reactions are grouped by the subsystem or pathway that their identifiers have in BiGG, VMH, KEGG or MetaCyc, so a group may be only a fragment of its pathway.

1. Isocitrate lyase, EC 4.1.3.1
   Isocitrate -> Glyoxylate + Succinate  (cytosol)
   Genes: IHNGAE_02537

2. Malate synthase, EC 2.3.3.9
   Acetyl-CoA + Glyoxylate + H2O -> CoA + H+ + L-Malate  (cytosol)
   Genes: IHNGAE_05127

3. Malic enzyme (NAD), EC 1.1.1.38, 1.1.1.39
   L-Malate + NAD+ -> CO2 + NADH + Pyruvate  (cytosol)
   Genes: IHNGAE_00303

4. Malic enzyme (NADP), EC 1.1.1.40
   L-Malate + NADP+ -> CO2 + NADPH + Pyruvate  (cytosol)
   Genes: IHNGAE_00303 or IHNGAE_01665

5. Inorganic diphosphatase, EC 3.6.1.1
   H2O + Diphosphate -> H+ + 2 Phosphate  (cytosol)
   Genes: IHNGAE_03540 or IHNGAE_03606 or IHNGAE_03735

6. Inorganic triphosphatase, EC 3.6.1.25
   H2O + Inorganic triphosphate -> H+ + Phosphate + Diphosphate  (cytosol)
   Genes: IHNGAE_03606 or IHNGAE_03735

7. Phosphoenolpyruvate carboxylase, EC 4.1.1.31
   CO2 + H2O + Phosphoenolpyruvate -> H+ + Oxaloacetate + Phosphate  (cytosol)
   Genes: IHNGAE_01831

8. Phosphoenolpyruvate carboxykinase, EC 4.1.1.49
   ATP + Oxaloacetate -> ADP + CO2 + Phosphoenolpyruvate  (cytosol)
   Genes: IHNGAE_00588

Subsystem: Anaplerotic Reactions